One subsystem of Recon3D_copy (cdanielmachado/fluxbound), a genome-scale metabolic model of Homo sapiens: 148 reactions and 55 genes.
The model file names no subsystems; reactions are grouped by the subsystem or pathway that their identifiers have in BiGG, VMH, KEGG or MetaCyc, so a group may be only a fragment of its pathway.

1. Cholate:CoA ligase (AMP-forming) Bile acid biosynthesis EC:6.2.1.7
   ATP + Cholate c + CoA -> AMP + Choloyl-CoA(4-) + Diphosphate  (endoplasmic reticulum)
   Genes: SLC27A5

2. Choloyl-CoA:glycine N-choloyltransferase Bile acid biosynthesis / Taurine and hypotaurine metabolism EC:2.3.1.65
   Choloyl-CoA(4-) + Glycine <-> CoA + Glycocholate  (cytosol)
   Genes: BAAT

3. Glycocholic acid sulfotransferase
   Glycocholate + 3'-Phosphoadenylyl sulfate -> Glycocholic acid 3-sulfate + H+ + Adenosine 3',5'-bisphosphate  (cytosol)
   Genes: SULT2A1

4. Choloyl-CoA:glycine N-choloyltransferase Bile acid biosynthesis / Taurine and hypotaurine metabolism EC:2.3.1.65
   Choloyl-CoA(4-) + Taurine <-> CoA + Taurocholic acid  (cytosol)
   Genes: BAAT

5. Taurocholic acid sulfotransferase
   3'-Phosphoadenylyl sulfate + Taurocholic acid -> H+ + Adenosine 3',5'-bisphosphate + Taurocholic acid 3-sulfate  (cytosol)
   Genes: SULT2A1

6. Chenodeoxycholate:CoA ligase (AMP-forming) Bile acid biosynthesis EC:6.2.1.7, EC 6.2.1.3
   Chenodeoxycholate + ATP + CoA -> AMP + Chenodeoxycholoyl coenzyme a + Diphosphate  (endoplasmic reticulum)
   Genes: SLC27A5 or SLC27A2

7. Cholest-5-ene-3beta,7alpha-diol:NAD+ 3-oxidoreductase Bile acid biosynthesis EC:1.1.1.181
   NADP+ + 25-Hydroxycholesterol <-> H+ + NADPH + 7alpha-Hydroxycholest-4-en-3-one  (endoplasmic reticulum)
   Genes: HSD3B7

8. RE2814
   NAD+ + 27-Hydroxycholesterol <-> H+ + NADH + 7alpha-Hydroxycholest-4-en-3-one  (endoplasmic reticulum)

9. Acyl-Coenzyme A dehydrogenase family, member 9 Bile acid biosynthesis EC:1.3.3.6
   3alpha,7alpha,12alpha-Trihydroxy-5beta-cholestanoyl-CoA + O2 -> 3alpha,7alpha,12alpha-Trihydroxy-5beta-cholest-24-enoyl-CoA + Hydrogen peroxide  (peroxisome/glyoxysome)
   Genes: ACAD9

10. (24R,25R)-3alpha,7alpha,12alpha,24-tetrahydroxy-5beta-cholestanoyl- CoA hydro-lyase Bile acid biosynthesis EC:4.2.1.107
   3alpha,7alpha,12alpha-Trihydroxy-5beta-cholest-24-enoyl-CoA + H2O -> 3alpha,7alpha,12alpha,24-Tetrahydroxy-5beta-cholestanoyl-CoA  (peroxisome/glyoxysome)
   Genes: HSD17B4

11. Hydroxysteroid (17-beta) dehydrogenase 4 Bile acid biosynthesis EC:1.1.1.35
   3alpha,7alpha,12alpha,24-Tetrahydroxy-5beta-cholestanoyl-CoA + NAD+ -> 3alpha,7alpha,12alpha-Trihydroxy-5beta-24-oxocholestanoyl-CoA + H+ + NADH  (peroxisome/glyoxysome)
   Genes: HSD17B4

12. 3alpha,7alpha,12alpha-Trihydroxy-5beta-cholestane:NADP+ oxidoreductase (B-specific); 3alpha,7alpha,12alpha-Trihydroxy-5beta-cholestane:NADP+ oxidoreductase Bile acid biosynthesis EC:1.1.1.50
   NADP+ + 3alpha,7alpha,12alpha-Trihydroxy-5beta-cholestane <-> H+ + NADPH + 7alpha,12alpha-Dihydroxy-5beta-cholestan-3-one  (cytosol)
   Genes: AKR1C4

13. RE1804M
   NAD+ + 3alpha,7alpha,26-Trihydroxy-5beta-cholestane <-> H+ + NADH + 3alpha,7alpha-Dihydroxy-5beta-cholestan-26-al  (mitochondria)
   Genes: CYP27A1

14. RE1807
   H2O + NADP+ + 3alpha,7alpha-Dihydroxy-5beta-cholestan-26-al <-> 3alpha,7alpha-Dihydroxy-5beta-cholestanate + 2 H+ + NADPH  (mitochondria)
   Genes: CYP27A1

15. RE2112R
   Cholate c + H2O + NADP+ -> Deoxycholate + H+ + NADPH + O2  (endoplasmic reticulum)
   Genes: CYP7A1

16. UDP-Glucuronosyltransferase (UGT) ER (deoxycholic acid)
   Deoxycholate + UDP-D-glucuronate -> Deoxycholic acid-24glucuronide, CDA-24G + UDP  (endoplasmic reticulum)
   Genes: UGT2B7 or UGT2A1

17. UDP-Glucuronosyltransferase (UGT) ER (deoxycholic acid)
   Deoxycholate + UDP-D-glucuronate -> Deoxycholic acid-3glucuronide, CDA-3G + UDP  (endoplasmic reticulum)
   Genes: UGT2B7 or UGT2A1

18. Cholate- Coenzyme A Ligase
   ATP + CoA + Deoxycholate -> Deoxycholoyl-CoA + AMP + Diphosphate  (endoplasmic reticulum)
   Genes: SLC27A5

19. 3Alpha-Hydroxysteroid 3-Dehydrogenase (Si-Specific)
   2 NADP+ + 3alpha,7alpha-Dihydroxy-5beta-cholestane <-> 2 H+ + 2 NADPH + 7alpha-Hydroxycholest-4-en-3-one  (mitochondria)

20. RE2814
   NAD+ + 27-Hydroxycholesterol <-> H+ + NADH + 7alpha-Hydroxycholest-4-en-3-one  (mitochondria)

21. Steroid Delta-Isomerase
   20alpha-hydroxy cholesterol + NAD+ <-> H+ + NADH + 7alpha-Hydroxycholest-4-en-3-one  (mitochondria)
   Genes: HSD3B1 or HSD3B2

22. RE1826
   H+ + NADPH + O2 + 3alpha,7alpha-Dihydroxy-5beta-cholestane -> 5beta-cholestane-3alpha,7alpha,27-triol + H2O + NADP+  (cytosol)

23. RE1804
   5beta-cholestane-3alpha,7alpha,27-triol + NAD+ <-> H+ + NADH + 3alpha,7alpha-Dihydroxy-5beta-cholestan-26-al  (cytosol)

24. 3Alpha, 7Alpha-Dihydroxy-5Beta-Cholestan-26-Al:NAD+ Oxidoreductase Bile Acid Biosynthesis
   H2O + NAD+ + 3alpha,7alpha-Dihydroxy-5beta-cholestan-26-al <-> 3alpha,7alpha-Dihydroxy-5beta-cholestanate + 2 H+ + NADH  (cytosol)
   Genes: ALDH3A2 or ALDH2 or ALDH1B1 or ALDH9A1 or ALDH7A1

25. RE1807
   H2O + NADP+ + 3alpha,7alpha-Dihydroxy-5beta-cholestan-26-al <-> 3alpha,7alpha-Dihydroxy-5beta-cholestanate + 2 H+ + NADPH  (cytosol)

26. Activation of Bile Acid, 3A, 7A-Dihydroxycoprostanic Acid
   ATP + CoA + 3alpha,7alpha-Dihydroxy-5beta-cholestanate -> AMP + 3alpha,7alpha-Dihydroxy-5beta-cholestanoyl-CoA + Diphosphate  (cytosol)

27. Propionyl Coenzyme A C2-Trimethyltridecanoyltransferase
   CoA + 3alpha,7alpha-Dihydroxy-5beta-cholestanoyl-CoA + O2 -> Chenodeoxycholoyl coenzyme a + H2O + Propanoyl-CoA  (cytosol)

28. Glycine N-choloyltransferase EC:2.3.1.65
   Chenodeoxycholoyl coenzyme a + Glycine <-> CoA + Chenodeoxyglycocholate  (cytosol)
   Genes: BAAT

29. Glycochenodeoxycholic acid sulfotransferase
   Chenodeoxyglycocholate + 3'-Phosphoadenylyl sulfate -> Glycochenodeoxycholic acid 3-sulfate + H+ + Adenosine 3',5'-bisphosphate  (cytosol)
   Genes: SULT2A1

30. Palmitoyl Coenzyme A Hydrolase, EC 3.1.2.27
   Chenodeoxycholoyl coenzyme a + H2O -> Chenodeoxycholate + CoA + H+  (cytosol)
   Genes: ACOT6 or ACOT1 or BAAT

31. Formation of 7-Ketolithocholate
   Chenodeoxycholate + H+ + NADPH + O2 -> 7-Ketolithocholate + 2 H2O + NADP+  (cytosol)

32. Formation of Ursodeoxycholate
   7-Ketolithocholate + H+ + NADPH -> Ursodeoxycholate + NADP+  (cytosol)

33. Formation of Ursodeoxycholyl Coa
   Ursodeoxycholate + ATP + CoA -> AMP + Diphosphate + Ursodeoxycholyl Coenzyme A  (cytosol)

34. Formation of Tauroursodeoxycholate
   Taurine + Ursodeoxycholyl Coenzyme A -> Tauroursodeoxycholate + CoA + H+  (cytosol)
   Genes: BAAT

35. Transport of Bile Acid, Tauroursodeoxycholate, Active Transport
   Tauroursodeoxycholate [cytosol] + ATP [cytosol] + H2O [cytosol] -> Tauroursodeoxycholate [extracellular space] + ADP [cytosol] + H+ [cytosol] + Phosphate [cytosol]
   Genes: ABCB11 or ABCC3 or ABCC11

36. Tauroursodeoxycholic acid sulfotransferase
   Tauroursodeoxycholate + 3'-Phosphoadenylyl sulfate -> H+ + Adenosine 3',5'-bisphosphate + Tauroursodeoxycholic acid 3-sulfate  (cytosol)
   Genes: SULT2A1

37. Formation of Glycoursodeoxycholate
   Glycine + Ursodeoxycholyl Coenzyme A -> Glycoursodeoxycholate + CoA + H+  (cytosol)
   Genes: BAAT

38. Transport of Bile Acid, Glycoursodeoxycholate, Active Transport
   Glycoursodeoxycholate [cytosol] + ATP [cytosol] + H2O [cytosol] -> Glycoursodeoxycholate [extracellular space] + ADP [cytosol] + H+ [cytosol] + Phosphate [cytosol]
   Genes: ABCB11 or ABCC3 or ABCC11

39. Glycoursodeoxycholic acid sulfotransferase
   Glycoursodeoxycholate + 3'-Phosphoadenylyl sulfate -> Glycoursodeoxycholic acid 3-sulfate + H+ + Adenosine 3',5'-bisphosphate  (cytosol)
   Genes: SULT2A1

40. Ursodeoxycholic acid sulfotransferase
   Ursodeoxycholate + 3'-Phosphoadenylyl sulfate -> H+ + Adenosine 3',5'-bisphosphate + Ursodeoxycholic acid 3-sulfate  (cytosol)
   Genes: SULT2A1

41. Chenodeoxycholic acid 6alpha-hydroxylase
   Chenodeoxycholate + H+ + NADPH + O2 -> H2O + Hyocholic acid; gamma-Muricholate + NADP+  (cytosol)
   Genes: CYP3A4

42. UDP-Glucuronosyltransferase (UGT) cytosolic (hyocholic acid)
   Hyocholic acid; gamma-Muricholate + UDP-D-glucuronate -> Hyocholic acid-24glucuronide, HCA-24G + UDP  (cytosol)
   Genes: UGT2B7 or UGT2A1 or UGT2A3

43. UDP-Glucuronosyltransferase (UGT) cytosolic (hyocholic acid)
   Hyocholic acid; gamma-Muricholate + UDP-D-glucuronate -> Hyocholic acid-6glucuronide, HCA-6G + UDP  (cytosol)
   Genes: UGT2B4 or UGT2B7

44. 3-dehydro-chenodehydroxycholic acid formation
   Chenodeoxycholate + H+ + NADPH + O2 -> 3-Dehydrochenodeoxychollyc acid; 7oxo-3alpha-hydroxy-5beta-cholan-24-oic acid + 2 H2O + NADP+  (cytosol)
   Genes: CYP3A4

45. UDP-Glucuronosyltransferase (UGT) cytosolic (chenodeoxycholic acid)
   Chenodeoxycholate + UDP-D-glucuronate -> Chenodeoxycholic acid-24glucuronide, CDCA-24G + UDP  (cytosol)
   Genes: UGT1A3 or UGT2A1 or UGT2A3

46. UDP-Glucuronosyltransferase (UGT) cytosolic (chenodeoxycholic acid)
   Chenodeoxycholate + UDP-D-glucuronate -> Chenodeoxycholic acid-3glucuronide, CDCA-3G + UDP  (cytosol)
   Genes: UGT2B7 or UGT2A1 or UGT2A3

47. Chenodeoxycholate:CoA ligase (AMP-forming) Bile acid biosynthesis EC:6.2.1.7, EC 6.2.1.3
   Chenodeoxycholate + ATP + CoA -> AMP + Chenodeoxycholoyl coenzyme a + Diphosphate  (cytosol)
   Genes: SLC27A5

48. Bile Acid-CoA:Amino Acid N-Acyltransferase, EC 2.3.1.65
   Chenodeoxycholoyl coenzyme a + Taurine <-> CoA + Taurochenodeoxycholate  (cytosol)
   Genes: BAAT

49. Taurochenodeoxycholic acid 6alpha-hydroxylase
   NADPH + O2 + Taurochenodeoxycholate -> H2O + NADP+ + Taurohyocholic acid; N-(3alpha,6alpha,7alpha-Trihydroxy-5beta-cholan-24-oyl)taurine  (cytosol)
   Genes: CYP3A4

50. Taurochenodeoxycholic acid sulfotransferase
   3'-Phosphoadenylyl sulfate + Taurochenodeoxycholate -> H+ + Adenosine 3',5'-bisphosphate + Taurochenodeoxycholic acid 3-sulfate  (cytosol)
   Genes: SULT2A1

51. Palmitoyl Coenzyme A Hydrolase
   H2O + Propanoyl-CoA <-> CoA + H+ + Propionate (n-C3:0)  (cytosol)
   Genes: ACOT6 or ACOT1 or BAAT

52. Alcohol dehydrogenase Bile acid biosynthesis EC:1.1.1.1
   NAD+ + 3alpha,7alpha,26-Trihydroxy-5beta-cholestane <-> H+ + NADH + 3alpha,7alpha-Dihydroxy-5beta-cholestan-26-al  (cytosol)
   Genes: (ADH1A and ADH1B and ADH1C) or ADH6 or ADH7 or ADH5 or ADH4

53. RE2625M
   NAD+ + 3alpha,7alpha,12alpha,26-Tetrahydroxy-5beta-cholestane <-> 3alpha,7alpha,12alpha-trihydroxy-5beta-cholestan-27-al + H+ + NADH  (mitochondria)
   Genes: CYP27A1

54. RE2626M
   3alpha,7alpha,12alpha-trihydroxy-5beta-cholestan-27-al + H2O + NADP+ <-> 2 H+ + NADPH + 3alpha,7alpha,12alpha-Trihydroxy-5beta-cholestanoate  (mitochondria)
   Genes: CYP27A1

55. Aldehyde Dehydrogenase (NAD+)
   2 H+ + NADH + 3alpha,7alpha,12alpha-Trihydroxy-5beta-cholestanoate -> 3alpha,7alpha,12alpha-trihydroxy-5beta-cholestan-27-al + H2O + NAD+  (mitochondria)
   Genes: ALDH2 or ALDH1B1 or ALDH7A1

56. Cholestanetriol 26-Monooxygenase
   3alpha,7alpha,12alpha-trihydroxy-5beta-cholestan-27-al + H2O <-> 5beta-cholestane-3alpha,7alpha,12alpha,27,27-pentaol  (mitochondria)
   Genes: CYP27A1

57. RE2636
   Lithocholate + H+ + NADPH + O2 -> Deoxycholate + H2O + NADP+  (cytosol)

58. Cholate- Coenzyme A Ligase
   ATP + CoA + Deoxycholate -> Deoxycholoyl-CoA + AMP + Diphosphate  (cytosol)

59. Bile Acid-CoA:Amino Acid N-Acyltransferase
   Deoxycholoyl-CoA + Taurine <-> CoA + H+ + Taurodeoxycholate  (cytosol)
   Genes: BAAT

60. Taurodeoxycholic acid sulfotransferase
   3'-Phosphoadenylyl sulfate + Taurodeoxycholate -> H+ + Adenosine 3',5'-bisphosphate + Taurodeoxycholic acid 3-sulfate  (cytosol)
   Genes: SULT2A1

61. Glycodeoxycholate Amidohydrolase
   Deoxycholate + Glycine + H+ <-> Glycodeoxycholic Acid + H2O  (cytosol)

62. Glycodeoxycholic acid sulfotransferase
   Glycodeoxycholic Acid + 3'-Phosphoadenylyl sulfate -> Glycodeoxycholic acid 3-sulfate + H+ + Adenosine 3',5'-bisphosphate  (cytosol)
   Genes: SULT2A1

63. UDP-Glucuronosyltransferase (UGT) cytosolic (deoxycholic acid)
   Deoxycholate + UDP-D-glucuronate -> Deoxycholic acid-24glucuronide, CDA-24G + UDP  (cytosol)
   Genes: UGT2B7 or UGT2A1

64. UDP-Glucuronosyltransferase (UGT) cytosolic (deoxycholic acid)
   Deoxycholate + UDP-D-glucuronate -> Deoxycholic acid-3glucuronide, CDA-3G + UDP  (cytosol)
   Genes: UGT2B7 or UGT2A1

65. Deoxycholic acid sulfotransferase
   Deoxycholate + 3'-Phosphoadenylyl sulfate -> Deoxycholic acid 3-sulfate + H+ + Adenosine 3',5'-bisphosphate  (cytosol)
   Genes: SULT2A1

66. 3-dehydro-deoxycholic acid formation
   Deoxycholate + H+ + NADPH + O2 -> 3-dehydro-Deoxycholate + 2 H2O + NADP+  (cytosol)
   Genes: CYP3A4

67. RE3251
   H+ + NADPH + O2 + 3alpha,7alpha,12alpha,26-Tetrahydroxy-5beta-cholestane -> 5beta-cholestane-3alpha,7alpha,12alpha,27,27-pentaol + H2O + NADP+  (mitochondria)
   Genes: CYP27A1

68. Cholestanetriol 26-Monooxygenase
   5Beta-Cholestan-3Alpha,7Alpha,12Alpha,24(S)-Tetrol + H+ + NADPH + O2 -> 5Beta-Cholestan-3Alpha,7Alpha,12Alpha,24(S),27-Pentol + H2O + NADP+  (mitochondria)
   Genes: CYP27A1

69. Cholestanetriol 26-Monooxygenase
   5Beta-Cholestan-3Alpha,7Alpha,12Alpha,24(S),27-Pentol + NADP+ -> 3Alpha,7Alpha,12Alpha,24-Tetrahydroxy-5Beta-Cholestan-26-Al + H+ + NADPH  (mitochondria)
   Genes: CYP27A1

70. Cholestanetriol 26-Monooxygenase
   3Alpha,7Alpha,12Alpha,24-Tetrahydroxy-5Beta-Cholestan-26-Al + 3 H+ + NADPH + O2 -> TetraHCA + H2O + NADP+  (mitochondria)
   Genes: CYP27A1

71. Cholestanetriol 26-Monooxygenase
   5Beta-Cholestane-3Alpha,7Alpha,24-Triol + H+ + NADPH + O2 -> 5Beta-Cholestane-3Alpha,7Alpha,24,26-Tetrol + H2O + NADP+  (mitochondria)
   Genes: CYP27A1

72. Cholestanetriol 26-Monooxygenase
   5Beta-Cholestane-3Alpha,7Alpha,24,26-Tetrol + H+ + NADPH + O2 -> 3Alpha,7Alpha,24-Trihydroxy-5Beta-Cholestan-26-Al + 2 H2O + NADP+  (mitochondria)
   Genes: CYP27A1

73. Cholestanetriol 26-Monooxygenase
   3Alpha,7Alpha,24-Trihydroxy-5Beta-Cholestan-26-Al + NADPH + O2 -> 3,7,24THCA + H2O + NADP+  (mitochondria)
   Genes: CYP27A1

74. Cholate Coenzyme A Ligase
   3,7,24THCA + ATP + CoA + H+ + Hydroxide ion -> 3,7,24Thca Coenzyme A + AMP + H2O + Diphosphate  (cytosol)
   Genes: SLC27A5 or SLC27A2

75. Cholestanetriol 26-Monooxygenase
   Chsterol c + H+ + NADPH + O2 -> 27-Hydroxycholesterol + H2O + NADP+  (mitochondria)
   Genes: CYP27A1

76. 25/26-Hydroxycholesterol 7Alpha-Hydroxylase
   27-Hydroxycholesterol + H+ + NADPH + O2 -> H2O + NADP+ + 7-alpha,27-Dihydroxycholesterol  (cytosol)
   Genes: CYP7B1

77. Cholest-5-Ene-3Beta, 7Alpha-Diol 3Beta-Dehydrogenase
   NAD+ + 7-alpha,27-Dihydroxycholesterol -> 7Alpha,26-Dihydroxycholest-4-En-3-One + H+ + NADH  (cytosol)
   Genes: HSD3B7

78. 7Alpha-Hydroxycholest-4-En-3-One 12Alpha-Hydroxylase
   7Alpha,26-Dihydroxycholest-4-En-3-One + H+ + NADPH + O2 -> 7Alpha,12Alpha,26-Trihydroxycholest-4-En-3-One + H2O + NADP+  (cytosol)
   Genes: CYP8B1

79. Delta4-3-Oxosteroid 5Beta-Reductase
   7Alpha,12Alpha,26-Trihydroxycholest-4-En-3-One + H+ + NADPH -> 5Beta-Cholestan-7Alpha,12Alpha,27-Triol-3-One + NADP+  (cytosol)
   Genes: AKR1D1

80. 3Alpha-Hydroxysteroid 3-Dehydrogenase (Si-Specific)
   5Beta-Cholestan-7Alpha,12Alpha,27-Triol-3-One + H+ + NADPH -> NADP+ + 3alpha,7alpha,12alpha,26-Tetrahydroxy-5beta-cholestane  (cytosol)
   Genes: AKR1C4

81. RE3251
   H+ + NADPH + O2 + 3alpha,7alpha,12alpha,26-Tetrahydroxy-5beta-cholestane -> 5beta-cholestane-3alpha,7alpha,12alpha,27,27-pentaol + H2O + NADP+  (cytosol)

82. RE3252
   5beta-cholestane-3alpha,7alpha,12alpha,27,27-pentaol <-> 3alpha,7alpha,12alpha-trihydroxy-5beta-cholestan-27-al + H2O  (cytosol)

83. RE2625
   NAD+ + 3alpha,7alpha,12alpha,26-Tetrahydroxy-5beta-cholestane <-> 3alpha,7alpha,12alpha-trihydroxy-5beta-cholestan-27-al + H+ + NADH  (cytosol)

84. RE2626
   3alpha,7alpha,12alpha-trihydroxy-5beta-cholestan-27-al + H2O + NADP+ <-> 2 H+ + NADPH + 3alpha,7alpha,12alpha-Trihydroxy-5beta-cholestanoate  (cytosol)

85. Cholate Coenzyme A Ligase
   ATP + CoA + 3alpha,7alpha,12alpha-Trihydroxy-5beta-cholestanoate -> AMP + 3alpha,7alpha,12alpha-Trihydroxy-5beta-cholestanoyl-CoA + Diphosphate  (cytosol)
   Genes: SLC27A5 or SLC27A2

86. Aldehyde Dehydrogenase (NAD+)
   2 H+ + NADH + 3alpha,7alpha,12alpha-Trihydroxy-5beta-cholestanoate <-> 3alpha,7alpha,12alpha-trihydroxy-5beta-cholestan-27-al + H2O + NAD+  (cytosol)
   Genes: ALDH9A1 or ALDH3A1

87. Delta4-3-Oxosteroid 5Beta-Reductase
   7Alpha,26-Dihydroxycholest-4-En-3-One + H+ + NADPH -> 7Alpha,26-Dihydroxy-5Beta-Cholestan-3-One + NADP+  (cytosol)
   Genes: AKR1D1

88. 3Alpha-Hydroxysteroid 3-Dehydrogenase (Si-Specific)
   7Alpha,26-Dihydroxy-5Beta-Cholestan-3-One + H+ + NADPH -> NADP+ + 3alpha,7alpha,26-Trihydroxy-5beta-cholestane  (cytosol)
   Genes: AKR1C4

89. Cholesterol 25-Hydroxylase
   Chsterol c + H+ + NADPH + O2 -> 20alpha-hydroxy cholesterol + H2O + NADP+  (endoplasmic reticulum)
   Genes: CH25H

90. 3Beta-Hydroxy-Delta5-Steroid Dehydrogenase
   20alpha-hydroxy cholesterol + NAD+ -> H+ + NADH + 7alpha-Hydroxycholest-4-en-3-one  (endoplasmic reticulum)
   Genes: HSD3B1 or HSD3B2

91. Cholesterol 25-Hydroxylase
   Chsterol c + H+ + NADPH + O2 -> H2O + NADP+ + 27-Hydroxycholesterol  (endoplasmic reticulum)
   Genes: CH25H

92. Cholesterol 25-Hydroxylase
   Chsterol c + H+ + NADPH + O2 -> H2O + NADP+ + 27-Hydroxycholesterol  (cytosol)
   Genes: CH25H

93. RE1803, EC 1.14.13.17
   H+ + NADPH + O2 + 27-Hydroxycholesterol -> H2O + NADP+ + 7-alpha,27-Dihydroxycholesterol  (cytosol)

94. Lithocholic acid 1beta-hydroxylase
   Lithocholate + 2 H+ + NADPH + O2 -> Hyodesoxycholic Acid + H2O + NADP+  (cytosol)
   Genes: CYP3A4

95. UDP-Glucuronosyltransferase (UGT) cytosolic (hyodeoxycholic acid)
   Hyodesoxycholic Acid + UDP-D-glucuronate -> H+ + Hyodeoxycholic acid-6glucuronide, HDCA-6G + UDP  (cytosol)
   Genes: UGT2B4 or UGT2B7 or UGT2A1 or UGT2A3

96. UDP-Glucuronosyltransferase (UGT) cytosolic (hyodeoxycholic acid)
   Hyodesoxycholic Acid + UDP-D-glucuronate -> H+ + Hyodeoxycholic acid-24glucuronide, HDCA-24G + UDP  (cytosol)
   Genes: UGT1A3 or UGT2A1 or UGT2A3

97. Propanoyl Coenzyme A C-Acyltransferase
   3alpha,7alpha,12alpha-Trihydroxy-5beta-24-oxocholestanoyl-CoA + CoA -> Choloyl-CoA(4-) + Propanoyl-CoA  (mitochondria)
   Genes: ACAA1 or SCP2 or MYO5B

98. Palmitoyl Coenzyme A Hydrolase
   Choloyl-CoA(4-) + H2O <-> Cholate c + CoA + H+  (mitochondria)
   Genes: ACOT2 or ACOT7

99. Palmitoyl Coenzyme A Hydrolase
   H2O + Propanoyl-CoA -> CoA + H+ + Propionate (n-C3:0)  (mitochondria)
   Genes: ACOT2 or ACOT7

100. UDP-Glucuronosyltransferase (UGT) (cholic acid)
   Cholate c + UDP-D-glucuronate -> Cholic acid-24glucuronide, CA-24G + UDP  (endoplasmic reticulum)
   Genes: UGT2A1

101. UDP-Glucuronosyltransferase (UGT) (hyocholic acid)
   Hyocholic acid; gamma-Muricholate + UDP-D-glucuronate -> Hyocholic acid-24glucuronide, HCA-24G + UDP  (endoplasmic reticulum)
   Genes: UGT2B7 or UGT2A1 or UGT2A3

102. UDP-Glucuronosyltransferase (UGT) ER (lithocholic acid)
   Lithocholate + UDP-D-glucuronate -> Lithocholic acid-3glucuronide, CDCA-3G + UDP  (endoplasmic reticulum)
   Genes: UGT2B7 or UGT2A1 or UGT2A3

103. Alpha-Methylacyl Coenzyme A Racemase
   3alpha,7alpha,12alpha-Trihydroxy-5beta-cholestanoyl-CoA -> 3alpha,7alpha,12alpha-Trihydroxy-5beta-cholestanoyl-CoA(S)  (mitochondria)
   Genes: AMACR

104. Acyl Coenzyme A Oxidase
   3alpha,7alpha,12alpha-Trihydroxy-5beta-cholestanoyl-CoA(S) + O2 -> 3alpha,7alpha,12alpha-Trihydroxy-5beta-cholest-24-enoyl-CoA + Hydrogen peroxide  (mitochondria)
   Genes: ACOX3 or ACOX1

105. 3-dehydro-lithocholic acid formation
   Lithocholate + H+ + NADPH + O2 -> 3-dehydro-Lithocholate + 2 H2O + NADP+  (cytosol)
   Genes: CYP3A4

106. Bile acid Coenzyme A: amino acid N-acyltransferase
   Chenodeoxycholoyl coenzyme a + Glycine -> CoA + Chenodeoxyglycocholate  (peroxisome/glyoxysome)
   Genes: BAAT

107. RE2636
   Lithocholate + H+ + NADPH + O2 -> Deoxycholate + H2O + NADP+  (endoplasmic reticulum)
   Genes: CYP8B1

108. Bile Acid-CoA:Amino Acid N-Acyltransferase
   Lithocholate + ATP + Taurine -> Taurolithocholate + AMP + H+ + Diphosphate  (cytosol)
   Genes: BAAT

109. Taurolithocholic Acid 3-Sulfate
   Taurolithocholate + 3'-Phosphoadenylyl sulfate -> 2-[(4R)-4-[(1S,2S,5R,7R,10R,11S,14R,15R)-2,15-dimethyl-5-(sulfonatooxy)tetracyclo[8.7.0.0^{2,7}.0^{11,15}]heptadecan-14-yl]pentanamido]ethane-1-sulfonate + H+ + Adenosine 3',5'-bisphosphate  (cytosol)
   Genes: SULT2A1

110. Bile Acid-CoA:Amino Acid N-Acyltransferase
   Lithocholate + ATP + Taurine -> Taurolithocholate + AMP + H+ + Diphosphate  (peroxisome/glyoxysome)
   Genes: BAAT

111. Bile Acid-CoA:Amino Acid N-Acyltransferase
   Lithocholate + ATP + Glycine -> Glycolithocholate + AMP + H+ + Diphosphate  (cytosol)
   Genes: BAAT

112. Formation of Sulfoglycolithocholate
   Glycolithocholate + 3'-Phosphoadenylyl sulfate -> Sulfoglycolithocholate(2-) + H+ + Adenosine 3',5'-bisphosphate  (cytosol)
   Genes: SULT2A1

113. Steryl-Sulfatase
   Sulfoglycolithocholate(2-) + H2O -> Glycolithocholate + H+ + Sulfate  (cytosol)
   Genes: STS

114. Palmitoyl Coenzyme A Hydrolase
   Choloyl-CoA(4-) + H2O -> Cholate c + CoA + H+  (cytosol)
   Genes: ACOT6 or ACOT1 or BAAT or ACOT8

115. Cholic acid sulfotransferase
   Cholate c + 3'-Phosphoadenylyl sulfate -> Cholic acid 3-sulfate + H+ + Adenosine 3',5'-bisphosphate  (cytosol)
   Genes: SULT2A1

116. 3-dehydrocholic acid formation
   Cholate c + H+ + NADPH + O2 -> 3-Dehydrocholic acid; 3oxo-7alpha,12alpha-Dihydroxy-5beta-cholan-24-oic acid + 2 H2O + NADP+  (cytosol)
   Genes: CYP3A4

117. RE2112
   Cholate c + H2O + NADP+ -> Deoxycholate + H+ + NADPH + O2  (cytosol)

118. UDP-Glucuronosyltransferase (UGT) cytosolic (cholic acid)
   Cholate c + UDP-D-glucuronate -> Cholic acid-24glucuronide, CA-24G + UDP  (cytosol)
   Genes: UGT2A1

119. Palmitoyl Coenzyme A Hydrolase
   Choloyl-CoA(4-) + H2O <-> Cholate c + CoA + H+  (peroxisome/glyoxysome)
   Genes: ACOT8 or ACOT4 or BAAT

120. Cholate Coenzyme A Ligase
   TetraHCA + ATP + CoA -> 25(R)Tetrahca Coenzyme A + AMP + H2O + Diphosphate  (cytosol)
   Genes: SLC27A5 or SLC27A2

121. Alpha-Methylacyl Coenzyme A Racemase
   25(R)Tetrahca Coenzyme A -> 3alpha,7alpha,12alpha,24-Tetrahydroxy-5beta-cholestanoyl-CoA  (peroxisome/glyoxysome)
   Genes: AMACR

122. Alpha-Methylacyl Coenzyme A Racemase
   3,7,24Thca Coenzyme A -> 3alpha,7alpha,24-Trihydroxy-5beta-cholestanoyl-CoA  (peroxisome/glyoxysome)
   Genes: AMACR

123. Hydroxysteroid (17-Beta) Dehydrogenase 4
   2 H+ + 2 NADPH + O2 + 3alpha,7alpha,24-Trihydroxy-5beta-cholestanoyl-CoA -> 3alpha,7alpha-Dihydroxy-5beta-cholest-24-enoyl-CoA + 3 H2O + 2 NADP+  (peroxisome/glyoxysome)
   Genes: HSD17B4

124. Peroxisomal Thiolase 2
   3 CO2 + 8 CoA + 7 3alpha,7alpha-Dihydroxy-5beta-cholest-24-enoyl-CoA + 2 H2O -> 7 Chenodeoxyglycocholoyl-CoA + 8 Propanoyl-CoA  (peroxisome/glyoxysome)
   Genes: SCP2

125. Propanoyl Coenzyme A:Acetyl Coenzyme A C-Acyltransferase Bile Acid Biosynthesis
   Chenodeoxycholoyl coenzyme a + 4 H+ + Propanoyl-CoA -> CoA + 3alpha,7alpha-Dihydroxy-5beta-cholestanoyl-CoA + H2O  (peroxisome/glyoxysome)
   Genes: (ACAA2 and HADHB) or (HADHB and ACAA1)

126. 3Alpha, 7Alpha, 12Alpha-Trihydroxy-5Beta-Cholest-24-Enoyl Coenzyme A Hydratase
   3alpha,7alpha-Dihydroxy-5beta-cholest-24-enoyl-CoA + H2O -> 3alpha,7alpha,24-Trihydroxy-5beta-cholestanoyl-CoA  (peroxisome/glyoxysome)
   Genes: HSD17B4

127. Cholestanetriol 26-Monooxygenase
   H+ + NADPH + O2 + 3alpha,7alpha-Dihydroxy-5beta-cholestane -> H2O + NADP+ + 3alpha,7alpha,26-Trihydroxy-5beta-cholestane  (cytosol)
   Genes: CYP27A1

128. Cholestanetriol 26-Monooxygenase
   NADP+ + 3alpha,7alpha,26-Trihydroxy-5beta-cholestane -> H+ + NADPH + 3alpha,7alpha-Dihydroxy-5beta-cholestan-26-al  (mitochondria)
   Genes: CYP27A1

129. Cholesterol 24-Hydroxylase
   Chsterol c + H+ + NADPH + O2 -> H2O + NADP+ + 24-Hydroxycholesterol  (cytosol)
   Genes: CYP46A1

130. 24-Hydroxycholesterol 7Alpha-Hydroxylase
   H+ + NADPH + O2 + 24-Hydroxycholesterol -> H2O + NADP+ + 7-alpha,24(S)-Dihydroxycholesterol  (cytosol)
   Genes: CYP39A1

131. Cholest-5-Ene-3Beta, 7Alpha-Diol 3Beta-Dehydrogenase
   NAD+ + 7-alpha,24(S)-Dihydroxycholesterol -> 7Alpha,24-Dihydroxycholest-4-En-3-One + H+ + NADH  (cytosol)
   Genes: HSD3B7

132. 7Alpha-Hydroxycholest-4-En-3-One 12Alpha-Hydroxylase
   7Alpha,24-Dihydroxycholest-4-En-3-One + H+ + NADPH + O2 -> 4-Cholesten-7',12',24-Triol-3-One + H2O + NADP+  (cytosol)
   Genes: CYP8B1

133. Delta4-3-Oxosteroid 5Beta-Reductase
   4-Cholesten-7',12',24-Triol-3-One + H+ + NADPH -> 7Alpha,24-Dihydroxy-5Beta-Cholestan-3-One + NADP+  (cytosol)
   Genes: AKR1D1

134. 3Alpha-Hydroxysteroid 3-Dehydrogenase (Si-Specific)
   7Alpha,24-Dihydroxy-5Beta-Cholestan-3-One + H+ + NADPH -> 5Beta-Cholestan-3Alpha,7Alpha,12Alpha,24(S)-Tetrol + NADP+  (cytosol)
   Genes: AKR1C4

135. Delta4-3-Oxosteroid 5Beta-Reductase
   7Alpha,24-Dihydroxycholest-4-En-3-One + H+ + NADPH -> 7Alpha,24Alpha-Dihydroxy-5Beta-Cholestan-3-One + NADP+  (cytosol)
   Genes: AKR1D1

136. 3Alpha-Hydroxysteroid 3-Dehydrogenase (Si-Specific)
   7Alpha,24Alpha-Dihydroxy-5Beta-Cholestan-3-One + H+ + NADPH -> 5Beta-Cholestane-3Alpha,7Alpha,24-Triol + NADP+  (cytosol)
   Genes: AKR1C4

137. UDP-Glucuronosyltransferase (UGT) (chenodeoxycholic acid)
   Chenodeoxycholate + UDP-D-glucuronate -> Chenodeoxycholic acid-24glucuronide, CDCA-24G + UDP  (endoplasmic reticulum)
   Genes: UGT1A3 or UGT2A1 or UGT2A3

138. UDP-Glucuronosyltransferase (UGT) ER (chenodeoxycholic acid)
   Chenodeoxycholate + UDP-D-glucuronate -> Chenodeoxycholic acid-3glucuronide, CDCA-3G + UDP  (endoplasmic reticulum)
   Genes: UGT2B7 or UGT2A1 or UGT2A3

139. UDP-Glucuronosyltransferase (UGT) (hyodeoxycholic acid)
   Hyodesoxycholic Acid + UDP-D-glucuronate -> H+ + Hyodeoxycholic acid-24glucuronide, HDCA-24G + UDP  (endoplasmic reticulum)
   Genes: UGT1A3 or UGT2A1 or UGT2A3

140. UDP-Glucuronosyltransferase (UGT) ER (hyodeoxycholic acid)
   Hyodesoxycholic Acid + UDP-D-glucuronate -> H+ + Hyodeoxycholic acid-6glucuronide, HDCA-6G + UDP  (endoplasmic reticulum)
   Genes: UGT2B4 or UGT2B7 or UGT2A1 or UGT2A3

141. UDP-Glucuronosyltransferase (UGT) cytosolic (lithocholic acid)
   Lithocholate + UDP-D-glucuronate -> Lithocholic acid-24glucuronide, CDCA-24G + UDP  (cytosol)
   Genes: UGT1A3 or UGT2B7 or UGT2A1 or UGT2A3

142. UDP-Glucuronosyltransferase (UGT) ER (lithocholic acid)
   Lithocholate + UDP-D-glucuronate -> Lithocholic acid-24glucuronide, CDCA-24G + UDP  (endoplasmic reticulum)
   Genes: UGT1A3 or UGT2B7 or UGT2A1 or UGT2A3

143. UDP-Glucuronosyltransferase (UGT) cytosolic (lithocholic acid)
   Lithocholate + UDP-D-glucuronate -> Lithocholic acid-3glucuronide, CDCA-3G + UDP  (cytosol)
   Genes: UGT2B7 or UGT2A1 or UGT2A3

144. Lithocholic acid sulfotransferase
   Lithocholate + 3'-Phosphoadenylyl sulfate -> H+ + Lithocholic acid 3-sulfate + Adenosine 3',5'-bisphosphate  (cytosol)
   Genes: SULT2A1

145. UDP-Glucuronosyltransferase (UGT) ER (hyocholic acid)
   Hyocholic acid; gamma-Muricholate + UDP-D-glucuronate -> Hyocholic acid-6glucuronide, HCA-6G + UDP  (endoplasmic reticulum)
   Genes: UGT2B4 or UGT2B7

146. 5Beta-Cholestane-3Alpha, 7Alpha, 12Alpha-Triol, NADPH:Oxygen Oxidoreductase (26-Hydroxylating) Bile Acid Biosynthesis
   H+ + NADPH + O2 + 3alpha,7alpha,12alpha-Trihydroxy-5beta-cholestane -> H2O + NADP+ + 3alpha,7alpha,12alpha,26-Tetrahydroxy-5beta-cholestane  (cytosol)
   Genes: CYP27A1

147. 3alpha,7alpha-Dihydroxy-5beta-cholestane:NADP+ oxidoreductase (B-specific); 3alpha,7alpha-Dihydroxy-5beta-cholestane:NADP+ oxidoreductase Bile acid biosynthesis EC:1.1.1.50
   NADP+ + 3alpha,7alpha-Dihydroxy-5beta-cholestane <-> H+ + NADPH + 7alpha-Hydroxy-5beta-cholestan-3-one  (cytosol)
   Genes: AKR1C4

148. Active transport
   ATP [endoplasmic reticulum] + H2O [endoplasmic reticulum] + 7alpha,12alpha-Dihydroxycholest-4-en-3-one [endoplasmic reticulum] -> ADP [endoplasmic reticulum] + H+ [endoplasmic reticulum] + Phosphate [endoplasmic reticulum] + 7alpha,12alpha-Dihydroxycholest-4-en-3-one [cytosol]

Subsystem: Bile acid synthesis